I49 (AGStecher/OMM12-Resource): methylglyoxal degradation V
Organism: Limosilactobacillus reuteri
6 reactions and 6 genes.

- NADP + Lactaldehyde <=> H+ + NADPH + 2-Oxopropanal in the cytosol. lactaldehyde:NADP+ oxidoreductase (EC 1.1.1.283), encoded by QQR13880_1 or QQR13989_1 or QQR15113_1 or QQR15514_1.
- H2O + NAD + 2-Oxopropanal => 2 H+ + Pyruvate + NADH in the cytosol. Pyruvaldehyde:NAD+ oxidoreductase (EC 1.2.1.22), encoded by QQR15551_1.
- H+ + NADPH + 2-Oxopropanal => NADP + L-Lactaldehyde in the cytosol. (S)-Lactaldehyde:NADP+ oxidoreductase (EC 1.1.1.283), encoded by QQR13880_1 or QQR13989_1 or QQR15113_1 or QQR15514_1.
- H2O + NAD + L-Lactaldehyde => 2 H+ + NADH + L-Lactate in the cytosol. (S)-lactaldehyde:NAD+ oxidoreductase (EC 1.2.1.21), encoded by QQR15551_1.
- 2 Cytochrome c3+ + L-Lactate => 2 H+ + Pyruvate + 2 Cytochrome c2+ in the cytosol. (S)-Lactate:ferricytochrome-c 2-oxidoreductase (EC 1.1.2.3), encoded by QQR15233_1.
- NADP + D-Lactaldehyde <=> H+ + NADPH + 2-Oxopropanal in the cytosol. lactaldehyde:NADP+ oxidoreductase (EC 1.1.1.283), encoded by QQR13880_1 or QQR13989_1 or QQR15113_1 or QQR15514_1.

Genes: QQR15233_1, QQR15551_1, QQR13880_1, QQR13989_1, QQR15113_1, QQR15514_1